iSlop (maureencarey/paradigm): Starch and sucrose metabolism
Organism: an organism or community that the file does not name
3 reactions and 2 genes.
The model file names no subsystems; reactions are grouped by the subsystem or pathway that their identifiers have in BiGG, VMH, KEGG or MetaCyc, so a group may be only a fragment of its pathway.

1. Alpha,alpha-trehalase, EC 3.2.1.28
   H2O + Trehalose → 2 D-Glucose  (extracellular)
   Rhea 20869, 20870; KEGG R00010, R06103; MetaNetX MNXR95163

2. Glucosylglycerol-phosphate synthase, EC 2.4.1.213
   ADPglucose + Glycerol 3-phosphate → ADP + 2-(beta-D-Glucosyl)-sn-glycerol 3-phosphate + H+  (cytoplasm)
   MetaNetX MNXR100130

3. UDPglucose:D-glucose-6-phosphate 1-alpha-D-glucosyltransferase, EC 2.4.1.15
   Alpha-D-glucose 6 phosphate + UDPglucose → H+ + Alpha,alpha'-Trehalose 6-phosphate + UDP  (cytoplasm)
   Genes: SLOPH_2338 or SLOPH_1995
   KEGG R06226, R02737; MetaNetX MNXR143433